One subsystem of Path2Models BMID000000140316, a genome-scale metabolic model of Bartonella bacilliformis (strain ATCC 35685 / KC583): 1 reaction and 1 gene.
The model assigns no subsystems; reactions are grouped by the KEGG pathway of their KEGG reaction, so a group may be only a fragment of its pathway. Arrows are two-way because the pipeline did not curate directions.

reaction | equation | compartment | EC | gene rule | PMID
Toluene,NADPH:oxogen oxidoreductase (3-hydroxylating) | H2O + 3-phenylphenol + NADP(+) <=> H(+) + dioxygen + NADPH + toluene | intracellular | 1.14.13.- | tolQ | -

Subsystem: Toluene degradation